Transport, extracellular in Bacillus mycoides BHP (part 2 of 2)
Subsystem of AGORA2 Bacillus mycoides BHP, a genome-scale metabolic model of Bacillus mycoides BHP, version 2.01. It holds 173 reactions and 187 genes.

reaction | equation | compartment | EC | gene rule | PMID
glycerol-3-phosphate transport in via proton symport irreversible | Glycerol 3-phosphate [extracellular space] + H+ [extracellular space] → Glycerol 3-phosphate [cytosol] + H+ [cytosol] | several | - | Bacillus_mycoides_BHP__.RAST.CDS.3338 | -
Gly-Cys ABC transporter | ATP [cytosol] + Gly-Cys [extracellular space] + H2O [cytosol] → ADP [cytosol] + Gly-Cys [cytosol] + H+ [cytosol] + phosphate [cytosol] | several | - | (Bacillus_mycoides_BHP__.RAST.CDS.2934 or Bacillus_mycoides_BHP__.RAST.CDS.3585 or Bacillus_mycoides_BHP__.RAST.CDS.3835) or (Bacillus_mycoides_BHP__.RAST.CDS.6084 or Bacillus_mycoides_BHP__.RAST.CDS.3476 or Bacillus_mycoides_BHP__.RAST.CDS.3583 or Bacillus_mycoides_BHP__.RAST.CDS.3833) or (Bacillus_mycoides_BHP__.RAST.CDS.3337 or Bacillus_mycoides_BHP__.RAST.CDS.2933 or Bacillus_mycoides_BHP__.RAST.CDS.3834 or Bacillus_mycoides_BHP__.RAST.CDS.3584) or (Bacillus_mycoides_BHP__.RAST.CDS.5815 or Bacillus_mycoides_BHP__.RAST.CDS.5546 or Bacillus_mycoides_BHP__.RAST.CDS.647 or Bacillus_mycoides_BHP__.RAST.CDS.5816 or Bacillus_mycoides_BHP__.RAST.CDS.4654 or Bacillus_mycoides_BHP__.RAST.CDS.2893 or Bacillus_mycoides_BHP__.RAST.CDS.2892 or Bacillus_mycoides_BHP__.RAST.CDS.3333 or Bacillus_mycoides_BHP__.RAST.CDS.2929 or Bacillus_mycoides_BHP__.RAST.CDS.4451 or Bacillus_mycoides_BHP__.RAST.CDS.645 or Bacillus_mycoides_BHP__.RAST.CDS.3830 or Bacillus_mycoides_BHP__.RAST.CDS.3837 or Bacillus_mycoides_BHP__.RAST.CDS.3581 or Bacillus_mycoides_BHP__.RAST.CDS.472 or Bacillus_mycoides_BHP__.RAST.CDS.646 or Bacillus_mycoides_BHP__.RAST.CDS.5503) | -
Glycerol Transport via Channel | Glycerol [cytosol] ⇌ Glycerol [extracellular space] | several | - | Bacillus_mycoides_BHP__.RAST.CDS.3700 | -
Glycyl-L-glutamine transport via ABC system | ATP [cytosol] + Glycyl-L-glutamine [extracellular space] + H2O [cytosol] → ADP [cytosol] + Glycyl-L-glutamine [cytosol] + H+ [cytosol] + phosphate [cytosol] | several | - | (Bacillus_mycoides_BHP__.RAST.CDS.3585 or Bacillus_mycoides_BHP__.RAST.CDS.3835 or Bacillus_mycoides_BHP__.RAST.CDS.2934) or (Bacillus_mycoides_BHP__.RAST.CDS.3583 or Bacillus_mycoides_BHP__.RAST.CDS.6084 or Bacillus_mycoides_BHP__.RAST.CDS.3476 or Bacillus_mycoides_BHP__.RAST.CDS.3833) or (Bacillus_mycoides_BHP__.RAST.CDS.3337 or Bacillus_mycoides_BHP__.RAST.CDS.2933 or Bacillus_mycoides_BHP__.RAST.CDS.3834 or Bacillus_mycoides_BHP__.RAST.CDS.3584) or (Bacillus_mycoides_BHP__.RAST.CDS.3837 or Bacillus_mycoides_BHP__.RAST.CDS.3830 or Bacillus_mycoides_BHP__.RAST.CDS.2929 or Bacillus_mycoides_BHP__.RAST.CDS.4451 or Bacillus_mycoides_BHP__.RAST.CDS.645 or Bacillus_mycoides_BHP__.RAST.CDS.646 or Bacillus_mycoides_BHP__.RAST.CDS.5503 or Bacillus_mycoides_BHP__.RAST.CDS.472 or Bacillus_mycoides_BHP__.RAST.CDS.3581 or Bacillus_mycoides_BHP__.RAST.CDS.5816 or Bacillus_mycoides_BHP__.RAST.CDS.4654 or Bacillus_mycoides_BHP__.RAST.CDS.5546 or Bacillus_mycoides_BHP__.RAST.CDS.647 or Bacillus_mycoides_BHP__.RAST.CDS.5815 or Bacillus_mycoides_BHP__.RAST.CDS.3333 or Bacillus_mycoides_BHP__.RAST.CDS.2892 or Bacillus_mycoides_BHP__.RAST.CDS.2893) | -
Glycyl-L-glutamate transport via ABC system | ATP [cytosol] + Glycyl-L-glutamate [extracellular space] + H2O [cytosol] → ADP [cytosol] + Glycyl-L-glutamate [cytosol] + H+ [cytosol] + phosphate [cytosol] | several | - | (Bacillus_mycoides_BHP__.RAST.CDS.2934 or Bacillus_mycoides_BHP__.RAST.CDS.3835 or Bacillus_mycoides_BHP__.RAST.CDS.3585) or (Bacillus_mycoides_BHP__.RAST.CDS.3476 or Bacillus_mycoides_BHP__.RAST.CDS.6084 or Bacillus_mycoides_BHP__.RAST.CDS.3583 or Bacillus_mycoides_BHP__.RAST.CDS.3833) or (Bacillus_mycoides_BHP__.RAST.CDS.2933 or Bacillus_mycoides_BHP__.RAST.CDS.3337 or Bacillus_mycoides_BHP__.RAST.CDS.3834 or Bacillus_mycoides_BHP__.RAST.CDS.3584) or (Bacillus_mycoides_BHP__.RAST.CDS.3837 or Bacillus_mycoides_BHP__.RAST.CDS.3830 or Bacillus_mycoides_BHP__.RAST.CDS.2929 or Bacillus_mycoides_BHP__.RAST.CDS.4451 or Bacillus_mycoides_BHP__.RAST.CDS.645 or Bacillus_mycoides_BHP__.RAST.CDS.5503 or Bacillus_mycoides_BHP__.RAST.CDS.646 or Bacillus_mycoides_BHP__.RAST.CDS.472 or Bacillus_mycoides_BHP__.RAST.CDS.3581 or Bacillus_mycoides_BHP__.RAST.CDS.5816 or Bacillus_mycoides_BHP__.RAST.CDS.4654 or Bacillus_mycoides_BHP__.RAST.CDS.5546 or Bacillus_mycoides_BHP__.RAST.CDS.647 or Bacillus_mycoides_BHP__.RAST.CDS.5815 or Bacillus_mycoides_BHP__.RAST.CDS.3333 or Bacillus_mycoides_BHP__.RAST.CDS.2892 or Bacillus_mycoides_BHP__.RAST.CDS.2893) | -
Transport of Glycylleucine by the Apical Pept1 Amino Acid Transporters | Glycylleucine [extracellular space] + H+ [extracellular space] → Glycylleucine [cytosol] + H+ [cytosol] | several | - | (Bacillus_mycoides_BHP__.RAST.CDS.3835 or Bacillus_mycoides_BHP__.RAST.CDS.3585 or Bacillus_mycoides_BHP__.RAST.CDS.2934) or (Bacillus_mycoides_BHP__.RAST.CDS.3833 or Bacillus_mycoides_BHP__.RAST.CDS.3476 or Bacillus_mycoides_BHP__.RAST.CDS.6084 or Bacillus_mycoides_BHP__.RAST.CDS.3583) or (Bacillus_mycoides_BHP__.RAST.CDS.3584 or Bacillus_mycoides_BHP__.RAST.CDS.3834 or Bacillus_mycoides_BHP__.RAST.CDS.3337 or Bacillus_mycoides_BHP__.RAST.CDS.2933) or (Bacillus_mycoides_BHP__.RAST.CDS.5503 or Bacillus_mycoides_BHP__.RAST.CDS.646 or Bacillus_mycoides_BHP__.RAST.CDS.472 or Bacillus_mycoides_BHP__.RAST.CDS.3581 or Bacillus_mycoides_BHP__.RAST.CDS.3837 or Bacillus_mycoides_BHP__.RAST.CDS.3830 or Bacillus_mycoides_BHP__.RAST.CDS.645 or Bacillus_mycoides_BHP__.RAST.CDS.2929 or Bacillus_mycoides_BHP__.RAST.CDS.4451 or Bacillus_mycoides_BHP__.RAST.CDS.3333 or Bacillus_mycoides_BHP__.RAST.CDS.2892 or Bacillus_mycoides_BHP__.RAST.CDS.2893 or Bacillus_mycoides_BHP__.RAST.CDS.4654 or Bacillus_mycoides_BHP__.RAST.CDS.5816 or Bacillus_mycoides_BHP__.RAST.CDS.647 or Bacillus_mycoides_BHP__.RAST.CDS.5546 or Bacillus_mycoides_BHP__.RAST.CDS.5815) | -
Glycyl-L-methionine transport via ABC system | ATP [cytosol] + Glycyl-L-methionine [extracellular space] + H2O [cytosol] → ADP [cytosol] + Glycyl-L-methionine [cytosol] + H+ [cytosol] + phosphate [cytosol] | several | - | (Bacillus_mycoides_BHP__.RAST.CDS.2934 or Bacillus_mycoides_BHP__.RAST.CDS.3835 or Bacillus_mycoides_BHP__.RAST.CDS.3585) or (Bacillus_mycoides_BHP__.RAST.CDS.3833 or Bacillus_mycoides_BHP__.RAST.CDS.3476 or Bacillus_mycoides_BHP__.RAST.CDS.6084 or Bacillus_mycoides_BHP__.RAST.CDS.3583) or (Bacillus_mycoides_BHP__.RAST.CDS.3584 or Bacillus_mycoides_BHP__.RAST.CDS.3834 or Bacillus_mycoides_BHP__.RAST.CDS.3337 or Bacillus_mycoides_BHP__.RAST.CDS.2933) or (Bacillus_mycoides_BHP__.RAST.CDS.5815 or Bacillus_mycoides_BHP__.RAST.CDS.5546 or Bacillus_mycoides_BHP__.RAST.CDS.647 or Bacillus_mycoides_BHP__.RAST.CDS.5816 or Bacillus_mycoides_BHP__.RAST.CDS.4654 or Bacillus_mycoides_BHP__.RAST.CDS.2893 or Bacillus_mycoides_BHP__.RAST.CDS.2892 or Bacillus_mycoides_BHP__.RAST.CDS.3333 or Bacillus_mycoides_BHP__.RAST.CDS.4451 or Bacillus_mycoides_BHP__.RAST.CDS.2929 or Bacillus_mycoides_BHP__.RAST.CDS.645 or Bacillus_mycoides_BHP__.RAST.CDS.3830 or Bacillus_mycoides_BHP__.RAST.CDS.3837 or Bacillus_mycoides_BHP__.RAST.CDS.3581 or Bacillus_mycoides_BHP__.RAST.CDS.472 or Bacillus_mycoides_BHP__.RAST.CDS.5503 or Bacillus_mycoides_BHP__.RAST.CDS.646) | -
Glycyl-L-phenylalanine transport via ABC system | ATP [cytosol] + Glycylphenylalanine [extracellular space] + H2O [cytosol] → ADP [cytosol] + Glycylphenylalanine [cytosol] + H+ [cytosol] + phosphate [cytosol] | several | - | (Bacillus_mycoides_BHP__.RAST.CDS.2934 or Bacillus_mycoides_BHP__.RAST.CDS.3835 or Bacillus_mycoides_BHP__.RAST.CDS.3585) or (Bacillus_mycoides_BHP__.RAST.CDS.3476 or Bacillus_mycoides_BHP__.RAST.CDS.6084 or Bacillus_mycoides_BHP__.RAST.CDS.3583 or Bacillus_mycoides_BHP__.RAST.CDS.3833) or (Bacillus_mycoides_BHP__.RAST.CDS.3834 or Bacillus_mycoides_BHP__.RAST.CDS.3584 or Bacillus_mycoides_BHP__.RAST.CDS.3337 or Bacillus_mycoides_BHP__.RAST.CDS.2933) or (Bacillus_mycoides_BHP__.RAST.CDS.2893 or Bacillus_mycoides_BHP__.RAST.CDS.2892 or Bacillus_mycoides_BHP__.RAST.CDS.3333 or Bacillus_mycoides_BHP__.RAST.CDS.5815 or Bacillus_mycoides_BHP__.RAST.CDS.5546 or Bacillus_mycoides_BHP__.RAST.CDS.647 or Bacillus_mycoides_BHP__.RAST.CDS.5816 or Bacillus_mycoides_BHP__.RAST.CDS.4654 or Bacillus_mycoides_BHP__.RAST.CDS.3581 or Bacillus_mycoides_BHP__.RAST.CDS.472 or Bacillus_mycoides_BHP__.RAST.CDS.646 or Bacillus_mycoides_BHP__.RAST.CDS.5503 or Bacillus_mycoides_BHP__.RAST.CDS.2929 or Bacillus_mycoides_BHP__.RAST.CDS.4451 or Bacillus_mycoides_BHP__.RAST.CDS.645 or Bacillus_mycoides_BHP__.RAST.CDS.3830 or Bacillus_mycoides_BHP__.RAST.CDS.3837) | -
Glycyl-L-proline transport via ABC system | ATP [cytosol] + Glycylproline [extracellular space] + H2O [cytosol] → ADP [cytosol] + Glycylproline [cytosol] + H+ [cytosol] + phosphate [cytosol] | several | - | (Bacillus_mycoides_BHP__.RAST.CDS.2934 or Bacillus_mycoides_BHP__.RAST.CDS.3835 or Bacillus_mycoides_BHP__.RAST.CDS.3585) or (Bacillus_mycoides_BHP__.RAST.CDS.3583 or Bacillus_mycoides_BHP__.RAST.CDS.3476 or Bacillus_mycoides_BHP__.RAST.CDS.6084 or Bacillus_mycoides_BHP__.RAST.CDS.3833) or (Bacillus_mycoides_BHP__.RAST.CDS.3834 or Bacillus_mycoides_BHP__.RAST.CDS.3584 or Bacillus_mycoides_BHP__.RAST.CDS.3337 or Bacillus_mycoides_BHP__.RAST.CDS.2933) or (Bacillus_mycoides_BHP__.RAST.CDS.645 or Bacillus_mycoides_BHP__.RAST.CDS.4451 or Bacillus_mycoides_BHP__.RAST.CDS.2929 or Bacillus_mycoides_BHP__.RAST.CDS.3837 or Bacillus_mycoides_BHP__.RAST.CDS.3830 or Bacillus_mycoides_BHP__.RAST.CDS.3581 or Bacillus_mycoides_BHP__.RAST.CDS.646 or Bacillus_mycoides_BHP__.RAST.CDS.5503 or Bacillus_mycoides_BHP__.RAST.CDS.472 or Bacillus_mycoides_BHP__.RAST.CDS.647 or Bacillus_mycoides_BHP__.RAST.CDS.5546 or Bacillus_mycoides_BHP__.RAST.CDS.5815 or Bacillus_mycoides_BHP__.RAST.CDS.4654 or Bacillus_mycoides_BHP__.RAST.CDS.5816 or Bacillus_mycoides_BHP__.RAST.CDS.2892 or Bacillus_mycoides_BHP__.RAST.CDS.2893 or Bacillus_mycoides_BHP__.RAST.CDS.3333) | -
Glycyl-L-tyrosine transport via ABC system | ATP [cytosol] + Glycyl-L-tyrosine [extracellular space] + H2O [cytosol] → ADP [cytosol] + Glycyl-L-tyrosine [cytosol] + H+ [cytosol] + phosphate [cytosol] | several | - | (Bacillus_mycoides_BHP__.RAST.CDS.3835 or Bacillus_mycoides_BHP__.RAST.CDS.3585 or Bacillus_mycoides_BHP__.RAST.CDS.2934) or (Bacillus_mycoides_BHP__.RAST.CDS.3833 or Bacillus_mycoides_BHP__.RAST.CDS.3583 or Bacillus_mycoides_BHP__.RAST.CDS.6084 or Bacillus_mycoides_BHP__.RAST.CDS.3476) or (Bacillus_mycoides_BHP__.RAST.CDS.3584 or Bacillus_mycoides_BHP__.RAST.CDS.3834 or Bacillus_mycoides_BHP__.RAST.CDS.3337 or Bacillus_mycoides_BHP__.RAST.CDS.2933) or (Bacillus_mycoides_BHP__.RAST.CDS.3333 or Bacillus_mycoides_BHP__.RAST.CDS.2893 or Bacillus_mycoides_BHP__.RAST.CDS.2892 or Bacillus_mycoides_BHP__.RAST.CDS.4654 or Bacillus_mycoides_BHP__.RAST.CDS.5816 or Bacillus_mycoides_BHP__.RAST.CDS.5815 or Bacillus_mycoides_BHP__.RAST.CDS.647 or Bacillus_mycoides_BHP__.RAST.CDS.5546 or Bacillus_mycoides_BHP__.RAST.CDS.472 or Bacillus_mycoides_BHP__.RAST.CDS.646 or Bacillus_mycoides_BHP__.RAST.CDS.5503 or Bacillus_mycoides_BHP__.RAST.CDS.3581 or Bacillus_mycoides_BHP__.RAST.CDS.3830 or Bacillus_mycoides_BHP__.RAST.CDS.3837 or Bacillus_mycoides_BHP__.RAST.CDS.645 or Bacillus_mycoides_BHP__.RAST.CDS.4451 or Bacillus_mycoides_BHP__.RAST.CDS.2929) | -
Glycine Reversible Transport via Proton Symport | Glycine [extracellular space] + H+ [extracellular space] ⇌ Glycine [cytosol] + H+ [cytosol] | several | - | Bacillus_mycoides_BHP__.RAST.CDS.3372 | -
guanine transport in via proton symport | Guanine [extracellular space] + H+ [extracellular space] → Guanine [cytosol] + H+ [cytosol] | several | - | - | -
H2O Transport via Diffusion | H2O [extracellular space] ⇌ H2O [cytosol] | several | - | - | -
h2s transport (diffusion) | Hydrogen sulfide [extracellular space] ⇌ Hydrogen sulfide [cytosol] | several | - | - | -
Heme transport via ABC system | ATP [cytosol] + H2O [cytosol] + Protoheme [extracellular space] → ADP [cytosol] + H+ [cytosol] + Protoheme [cytosol] + phosphate [cytosol] | several | 3.6.3.41 | - | -
Mercury (Hg+2) ABC transporter | ATP [cytosol] + H2O [cytosol] + Hg2+ [cytosol] → ADP [cytosol] + H+ [cytosol] + Hg2+ [extracellular space] + phosphate [cytosol] | several | - | Bacillus_mycoides_BHP__.RAST.CDS.4518 or Bacillus_mycoides_BHP__.RAST.CDS.3278 or Bacillus_mycoides_BHP__.RAST.CDS.205 or Bacillus_mycoides_BHP__.RAST.CDS.3137 | -
L-histidine reversible transport via proton symport | H+ [extracellular space] + L-histidine [extracellular space] ⇌ H+ [cytosol] + L-histidine [cytosol] | several | - | - | -
Hypoxanthine transport irreversible | Hypoxanthine [extracellular space] → Hypoxanthine [cytosol] | several | - | Bacillus_mycoides_BHP__.RAST.CDS.3432 or Bacillus_mycoides_BHP__.RAST.CDS.3373 | -
L-isoleucine transport via ABC system | ATP [cytosol] + H2O [cytosol] + L-isoleucine [extracellular space] → ADP [cytosol] + H+ [cytosol] + L-isoleucine [cytosol] + phosphate [cytosol] | several | - | Bacillus_mycoides_BHP__.RAST.CDS.4553 or Bacillus_mycoides_BHP__.RAST.CDS.4551 or Bacillus_mycoides_BHP__.RAST.CDS.4555 or Bacillus_mycoides_BHP__.RAST.CDS.4552 or Bacillus_mycoides_BHP__.RAST.CDS.4554 | -
L-isoleucine reversible transport via proton symport | H+ [extracellular space] + L-isoleucine [extracellular space] ⇌ H+ [cytosol] + L-isoleucine [cytosol] | several | - | Bacillus_mycoides_BHP__.RAST.CDS.3366 or Bacillus_mycoides_BHP__.RAST.CDS.4092 or Bacillus_mycoides_BHP__.RAST.CDS.4678 or Bacillus_mycoides_BHP__.RAST.CDS.4526 or Bacillus_mycoides_BHP__.RAST.CDS.3477 or Bacillus_mycoides_BHP__.RAST.CDS.1800 | -
Inosine Transport in via Proton Symport, Reversible | H+ [extracellular space] + Inosine [extracellular space] ⇌ H+ [cytosol] + Inosine [cytosol] | several | - | Bacillus_mycoides_BHP__.RAST.CDS.2283 | -
L-leucine transport via ABC system | ATP [cytosol] + H2O [cytosol] + L-leucine [extracellular space] → ADP [cytosol] + H+ [cytosol] + L-leucine [cytosol] + phosphate [cytosol] | several | - | Bacillus_mycoides_BHP__.RAST.CDS.4553 or Bacillus_mycoides_BHP__.RAST.CDS.4551 or Bacillus_mycoides_BHP__.RAST.CDS.4555 or Bacillus_mycoides_BHP__.RAST.CDS.4552 or Bacillus_mycoides_BHP__.RAST.CDS.4554 | -
L-leucine reversible transport via proton symport | H+ [extracellular space] + L-leucine [extracellular space] ⇌ H+ [cytosol] + L-leucine [cytosol] | several | - | Bacillus_mycoides_BHP__.RAST.CDS.4092 or Bacillus_mycoides_BHP__.RAST.CDS.3366 or Bacillus_mycoides_BHP__.RAST.CDS.1800 or Bacillus_mycoides_BHP__.RAST.CDS.4526 or Bacillus_mycoides_BHP__.RAST.CDS.3477 or Bacillus_mycoides_BHP__.RAST.CDS.4678 | -
L-Lactate Reversible Transport via Proton Symport | H+ [extracellular space] + L-lactate [extracellular space] ⇌ H+ [cytosol] + L-lactate [cytosol] | several | - | Bacillus_mycoides_BHP__.RAST.CDS.2420 or Bacillus_mycoides_BHP__.RAST.CDS.3894 or Bacillus_mycoides_BHP__.RAST.CDS.3288 | -
maltohexaose transport via ABC system | ATP [cytosol] + H2O [cytosol] + Maltohexaose [extracellular space] → ADP [cytosol] + H+ [cytosol] + Maltohexaose [cytosol] + phosphate [cytosol] | several | - | Bacillus_mycoides_BHP__.RAST.CDS.1214 or Bacillus_mycoides_BHP__.RAST.CDS.1213 or Bacillus_mycoides_BHP__.RAST.CDS.1218 or Bacillus_mycoides_BHP__.RAST.CDS.1215 | -
Maltotriose transport via ABC system | ATP [cytosol] + H2O [cytosol] + maltotriose [extracellular space] → ADP [cytosol] + H+ [cytosol] + maltotriose [cytosol] + phosphate [cytosol] | several | 3.6.3 | Bacillus_mycoides_BHP__.RAST.CDS.1214 and Bacillus_mycoides_BHP__.RAST.CDS.1215 and Bacillus_mycoides_BHP__.RAST.CDS.1213 and Bacillus_mycoides_BHP__.RAST.CDS.1218 | -
maltose transport via ABC system | ATP [cytosol] + H2O [cytosol] + Maltose [extracellular space] → ADP [cytosol] + H+ [cytosol] + Maltose [cytosol] + phosphate [cytosol] | several | 3.6.3.19 | Bacillus_mycoides_BHP__.RAST.CDS.1218 or Bacillus_mycoides_BHP__.RAST.CDS.184 or (Bacillus_mycoides_BHP__.RAST.CDS.1215 and Bacillus_mycoides_BHP__.RAST.CDS.1213 and Bacillus_mycoides_BHP__.RAST.CDS.1214) | -
maltose transport via PEP:Pyr PTS | Maltose [extracellular space] + Phosphoenolpyruvate [cytosol] → Maltose 6-phosphate [cytosol] + Pyruvate [cytosol] | several | - | Bacillus_mycoides_BHP__.RAST.CDS.3091 and Bacillus_mycoides_BHP__.RAST.CDS.3091 and unknown gene and Bacillus_mycoides_BHP__.RAST.CDS.1253 | -
D-mannose transport via PEP:Pyr PTS | D-Mannose [extracellular space] + Phosphoenolpyruvate [cytosol] → D-Mannose 6-phosphate [cytosol] + Pyruvate [cytosol] | several | - | unknown genes and Bacillus_mycoides_BHP__.RAST.CDS.1253 | -
L-methionyl-L-alanine transport via ABC system | ATP [cytosol] + H2O [cytosol] + L-methionyl-L-alanine [extracellular space] → ADP [cytosol] + H+ [cytosol] + L-methionyl-L-alanine [cytosol] + phosphate [cytosol] | several | - | (Bacillus_mycoides_BHP__.RAST.CDS.2934 or Bacillus_mycoides_BHP__.RAST.CDS.3585 or Bacillus_mycoides_BHP__.RAST.CDS.3835) or (Bacillus_mycoides_BHP__.RAST.CDS.3583 or Bacillus_mycoides_BHP__.RAST.CDS.6084 or Bacillus_mycoides_BHP__.RAST.CDS.3476 or Bacillus_mycoides_BHP__.RAST.CDS.3833) or (Bacillus_mycoides_BHP__.RAST.CDS.3337 or Bacillus_mycoides_BHP__.RAST.CDS.2933 or Bacillus_mycoides_BHP__.RAST.CDS.3834 or Bacillus_mycoides_BHP__.RAST.CDS.3584) or (Bacillus_mycoides_BHP__.RAST.CDS.647 or Bacillus_mycoides_BHP__.RAST.CDS.5546 or Bacillus_mycoides_BHP__.RAST.CDS.5815 or Bacillus_mycoides_BHP__.RAST.CDS.4654 or Bacillus_mycoides_BHP__.RAST.CDS.5816 or Bacillus_mycoides_BHP__.RAST.CDS.2892 or Bacillus_mycoides_BHP__.RAST.CDS.2893 or Bacillus_mycoides_BHP__.RAST.CDS.3333 or Bacillus_mycoides_BHP__.RAST.CDS.645 or Bacillus_mycoides_BHP__.RAST.CDS.4451 or Bacillus_mycoides_BHP__.RAST.CDS.2929 or Bacillus_mycoides_BHP__.RAST.CDS.3837 or Bacillus_mycoides_BHP__.RAST.CDS.3830 or Bacillus_mycoides_BHP__.RAST.CDS.3581 or Bacillus_mycoides_BHP__.RAST.CDS.646 or Bacillus_mycoides_BHP__.RAST.CDS.5503 or Bacillus_mycoides_BHP__.RAST.CDS.472) | -
D-methionine transport via ABC system | ATP [cytosol] + H2O [cytosol] + D-Methionine [extracellular space] → ADP [cytosol] + H+ [cytosol] + D-Methionine [cytosol] + phosphate [cytosol] | several | - | (Bacillus_mycoides_BHP__.RAST.CDS.2218 or Bacillus_mycoides_BHP__.RAST.CDS.3024) and (Bacillus_mycoides_BHP__.RAST.CDS.3025 or Bacillus_mycoides_BHP__.RAST.CDS.2216 or Bacillus_mycoides_BHP__.RAST.CDS.2217) and unknown gene | -
L-methionine S-oxide transport via ABC system | ATP [cytosol] + H2O [cytosol] + L-Methionine Sulfoxide [extracellular space] → ADP [cytosol] + H+ [cytosol] + L-Methionine Sulfoxide [cytosol] + phosphate [cytosol] | several | - | (Bacillus_mycoides_BHP__.RAST.CDS.3024 or Bacillus_mycoides_BHP__.RAST.CDS.2218) and unknown gene and (Bacillus_mycoides_BHP__.RAST.CDS.3025 or Bacillus_mycoides_BHP__.RAST.CDS.2216 or Bacillus_mycoides_BHP__.RAST.CDS.2217) | -
L-methionine R-oxide transport via ABC system | ATP [cytosol] + H2O [cytosol] + L-methionine-R-sulfoxide [extracellular space] → ADP [cytosol] + H+ [cytosol] + L-methionine-R-sulfoxide [cytosol] + phosphate [cytosol] | several | - | (Bacillus_mycoides_BHP__.RAST.CDS.3024 or Bacillus_mycoides_BHP__.RAST.CDS.2218) and (Bacillus_mycoides_BHP__.RAST.CDS.2217 or Bacillus_mycoides_BHP__.RAST.CDS.2216 or Bacillus_mycoides_BHP__.RAST.CDS.3025) and unknown gene | -
L-methionine transport via ABC system | ATP [cytosol] + H2O [cytosol] + L-methionine [extracellular space] → ADP [cytosol] + H+ [cytosol] + L-methionine [cytosol] + phosphate [cytosol] | several | - | (Bacillus_mycoides_BHP__.RAST.CDS.2218 or Bacillus_mycoides_BHP__.RAST.CDS.3024) and (Bacillus_mycoides_BHP__.RAST.CDS.3025 or Bacillus_mycoides_BHP__.RAST.CDS.2216 or Bacillus_mycoides_BHP__.RAST.CDS.2217) and unknown gene | -
Menaquinone Secretion/ Uptake (Menaquinone 8) | Menaquinone 8 [cytosol] ⇌ Menaquinone 8 [extracellular space] | several | - | - | -
mannitol transport via PEP:Pyr PTS | D-Mannitol [extracellular space] + Phosphoenolpyruvate [cytosol] → D-Mannitol 1-phosphate [cytosol] + Pyruvate [cytosol] | several | - | unknown gene and Bacillus_mycoides_BHP__.RAST.CDS.1253 and unknown genes | -
manganese transport in via proton symport | H+ [extracellular space] + Mn2+ [extracellular space] → H+ [cytosol] + Mn2+ [cytosol] | several | - | Bacillus_mycoides_BHP__.RAST.CDS.4463 | -
molybdate transport via ABC system | ATP [cytosol] + H2O [cytosol] + Molybdate [extracellular space] → ADP [cytosol] + H+ [cytosol] + Molybdate [cytosol] + phosphate [cytosol] | several | 3.6.3.29 | Bacillus_mycoides_BHP__.RAST.CDS.2900 | -
Menaquinone 7 secretion | Menaquinone 7 [cytosol] → Menaquinone 7 [extracellular space] | several | - | - | -
Sodium Proton Antiporter (H:Na Is 1:1) | H+ [extracellular space] + Sodium [cytosol] ⇌ H+ [cytosol] + Sodium [extracellular space] | several | - | (Bacillus_mycoides_BHP__.RAST.CDS.1791 or Bacillus_mycoides_BHP__.RAST.CDS.2001) or Bacillus_mycoides_BHP__.RAST.CDS.3491 or (Bacillus_mycoides_BHP__.RAST.CDS.5395 or Bacillus_mycoides_BHP__.RAST.CDS.3378) or ((Bacillus_mycoides_BHP__.RAST.CDS.5395 or Bacillus_mycoides_BHP__.RAST.CDS.3378) and unknown gene) | -
Transport of Ammonium ion | Ammonium [extracellular space] ⇌ Ammonium [cytosol] | several | 3.2.1.18 | - | -
NMN permease | NMN [extracellular space] → NMN [cytosol] | several | - | Bacillus_mycoides_BHP__.RAST.CDS.2896 | -
nitrite transport in via proton symport, reversible | H+ [extracellular space] + Nitrite [extracellular space] ⇌ H+ [cytosol] + Nitrite [cytosol] | several | - | Bacillus_mycoides_BHP__.RAST.CDS.4786 or Bacillus_mycoides_BHP__.RAST.CDS.3952 | -
nitrate transport in via proton symport | H+ [extracellular space] + Nitrate [extracellular space] → H+ [cytosol] + Nitrate [cytosol] | several | - | Bacillus_mycoides_BHP__.RAST.CDS.4786 | -
O2 transport in via diffusion | O2 [extracellular space] → O2 [cytosol] | several | - | - | -
Octadecanoate transport via proton symport | H+ [extracellular space] + octadecanoate (n-C18:0) [extracellular space] → H+ [cytosol] + octadecanoate (n-C18:0) [cytosol] | several | - | - | -
Orotate Transporter | H+ [extracellular space] + Orotate [extracellular space] → H+ [cytosol] + Orotate [cytosol] | several | - | - | -
Oxalate secretion by diffusion | oxalate(2-) [cytosol] → oxalate(2-) [extracellular space] | several | - | - | -
Lead (Pb+2) ABC transporter | ATP [cytosol] + H2O [cytosol] + Lead [cytosol] → ADP [cytosol] + H+ [cytosol] + Lead [extracellular space] + phosphate [cytosol] | several | - | Bacillus_mycoides_BHP__.RAST.CDS.3137 or Bacillus_mycoides_BHP__.RAST.CDS.4518 or Bacillus_mycoides_BHP__.RAST.CDS.3278 or Bacillus_mycoides_BHP__.RAST.CDS.205 | -
L-phenylalanine reversible transport via proton symport | H+ [extracellular space] + L-phenylalanine [extracellular space] ⇌ H+ [cytosol] + L-phenylalanine [cytosol] | several | - | - | -
phosphate transport via ABC system | ATP [cytosol] + H2O [cytosol] + phosphate [extracellular space] → ADP [cytosol] + H+ [cytosol] + 2 phosphate [cytosol] | several | 3.6.3.27 | Bacillus_mycoides_BHP__.RAST.CDS.1521 and (Bacillus_mycoides_BHP__.RAST.CDS.1522 or Bacillus_mycoides_BHP__.RAST.CDS.3397) and (Bacillus_mycoides_BHP__.RAST.CDS.3396 or Bacillus_mycoides_BHP__.RAST.CDS.1523) and (Bacillus_mycoides_BHP__.RAST.CDS.3395 or Bacillus_mycoides_BHP__.RAST.CDS.1524) | -
PIt6b irreversible | H+ [extracellular space] + phosphate [extracellular space] → H+ [cytosol] + phosphate [cytosol] | several | - | Bacillus_mycoides_BHP__.RAST.CDS.4103 | -
PIt7ir | 3 Sodium [extracellular space] + phosphate [extracellular space] → 3 Sodium [cytosol] + phosphate [cytosol] | several | - | Bacillus_mycoides_BHP__.RAST.CDS.3462 | -
Pantothenate sodium symporter | Sodium [extracellular space] + (R)-Pantothenate [extracellular space] → Sodium [cytosol] + (R)-Pantothenate [cytosol] | several | - | Bacillus_mycoides_BHP__.RAST.CDS.627 | -
Diphosphate export via proton symport | H+ [cytosol] + Diphosphate [cytosol] → H+ [extracellular space] + Diphosphate [extracellular space] | several | - | Bacillus_mycoides_BHP__.RAST.CDS.4103 | -
Transport of Proline via Pat4 | L-proline [extracellular space] ⇌ L-proline [cytosol] | several | - | Bacillus_mycoides_BHP__.RAST.CDS.210 | -
L proline transport in via proton symport | H+ [extracellular space] + L-proline [extracellular space] → H+ [cytosol] + L-proline [cytosol] | several | - | Bacillus_mycoides_BHP__.RAST.CDS.210 | -
Na+/Proline-L Symporter | Sodium [extracellular space] + L-proline [extracellular space] → Sodium [cytosol] + L-proline [cytosol] | several | - | Bacillus_mycoides_BHP__.RAST.CDS.3884 | -
Putrescine-ABC transport | ATP [cytosol] + H2O [cytosol] + Putrescine [extracellular space] → ADP [cytosol] + H+ [cytosol] + phosphate [cytosol] + Putrescine [cytosol] | several | 3.6.3.31 | unknown genes and Bacillus_mycoides_BHP__.RAST.CDS.3932 and Bacillus_mycoides_BHP__.RAST.CDS.3930 and unknown gene and Bacillus_mycoides_BHP__.RAST.CDS.3931 and Bacillus_mycoides_BHP__.RAST.CDS.3929 | -
riboflavin transport in via proton symport reversible | H+ [extracellular space] + Riboflavin [extracellular space] ⇌ H+ [cytosol] + Riboflavin [cytosol] | several | - | Bacillus_mycoides_BHP__.RAST.CDS.4131 | -
salicin transport via PEP:Pyr PTS | Phosphoenolpyruvate [cytosol] + Salicin [extracellular space] → Pyruvate [cytosol] + Salicin 6-phosphate [cytosol] | several | - | unknown genes and Bacillus_mycoides_BHP__.RAST.CDS.1253 and unknown genes | -
D sorbitol transport via PEPPyr PTS | Phosphoenolpyruvate [cytosol] + D-glucitol [extracellular space] → Pyruvate [cytosol] + D-Sorbitol 6-phosphate [cytosol] | several | - | unknown genes and Bacillus_mycoides_BHP__.RAST.CDS.1253 | -
L-serine reversible transport via proton symport | H+ [extracellular space] + L-serine [extracellular space] ⇌ H+ [cytosol] + L-serine [cytosol] | several | - | Bacillus_mycoides_BHP__.RAST.CDS.3372 or Bacillus_mycoides_BHP__.RAST.CDS.5847 | -
sulfate transport in via proton symport | H+ [extracellular space] + sulfate [extracellular space] ⇌ H+ [cytosol] + sulfate [cytosol] | several | - | Bacillus_mycoides_BHP__.RAST.CDS.3330 or Bacillus_mycoides_BHP__.RAST.CDS.3554 | -
spermidine transport via ABC system | ATP [cytosol] + H2O [cytosol] + Spermidine [extracellular space] → ADP [cytosol] + H+ [cytosol] + phosphate [cytosol] + Spermidine [cytosol] | several | 3.6.3.31 | unknown gene and Bacillus_mycoides_BHP__.RAST.CDS.3932 and unknown gene and Bacillus_mycoides_BHP__.RAST.CDS.3931 and Bacillus_mycoides_BHP__.RAST.CDS.3929 and unknown gene and Bacillus_mycoides_BHP__.RAST.CDS.3930 | -
succinate transport via proton symport | H+ [extracellular space] + Succinate [extracellular space] ⇌ H+ [cytosol] + Succinate [cytosol] | several | - | - | -
sucrose transport via PEP:Pyr PTS | Phosphoenolpyruvate [cytosol] + Sucrose [extracellular space] → Pyruvate [cytosol] + Sucrose 6-phosphate [cytosol] | several | 2.7.1.69 | Bacillus_mycoides_BHP__.RAST.CDS.1253 and unknown gene and Bacillus_mycoides_BHP__.RAST.CDS.3438 and Bacillus_mycoides_BHP__.RAST.CDS.3438 | -
Thymidine Transport in via Proton Symport Reversible | H+ [extracellular space] + Thymidine [extracellular space] ⇌ H+ [cytosol] + Thymidine [cytosol] | several | - | Bacillus_mycoides_BHP__.RAST.CDS.2283 | -
Thiamine Transport in via Proton Antiport | H+ [cytosol] + Thiamin [extracellular space] ⇌ H+ [extracellular space] + Thiamin [cytosol] | several | - | - | -
L-threonine reversible transport via proton symport | H+ [extracellular space] + L-threonine [extracellular space] ⇌ H+ [cytosol] + L-threonine [cytosol] | several | - | - | -
trehalose transport via PEP:Pyr PTS | Phosphoenolpyruvate [cytosol] + Trehalose [extracellular space] → Pyruvate [cytosol] + alpha,alpha-Trehalose 6-phosphate [cytosol] | several | 2.7.1.69 | unknown gene and Bacillus_mycoides_BHP__.RAST.CDS.3310 and Bacillus_mycoides_BHP__.RAST.CDS.1253 and Bacillus_mycoides_BHP__.RAST.CDS.3310 | -
L-tryptophan reversible transport via proton symport | H+ [extracellular space] + L-tryptophan [extracellular space] ⇌ H+ [cytosol] + L-tryptophan [cytosol] | several | - | - | -
L-tyrosine reversible transport via proton symport | H+ [extracellular space] + L-tyrosine [extracellular space] ⇌ H+ [cytosol] + L-tyrosine [cytosol] | several | - | - | -
uracil transport in via proton symport | H+ [extracellular space] + uracil [extracellular space] → H+ [cytosol] + uracil [cytosol] | several | - | Bacillus_mycoides_BHP__.RAST.CDS.1084 | -
Uridine Transport in via Proton Symport Reversible | H+ [extracellular space] + Uridine [extracellular space] ⇌ H+ [cytosol] + Uridine [cytosol] | several | - | Bacillus_mycoides_BHP__.RAST.CDS.2283 | -
L-valine transport via ABC system | ATP [cytosol] + H2O [cytosol] + L-valine [extracellular space] → ADP [cytosol] + H+ [cytosol] + phosphate [cytosol] + L-valine [cytosol] | several | - | Bacillus_mycoides_BHP__.RAST.CDS.4553 or Bacillus_mycoides_BHP__.RAST.CDS.4551 or Bacillus_mycoides_BHP__.RAST.CDS.4555 or Bacillus_mycoides_BHP__.RAST.CDS.4552 or Bacillus_mycoides_BHP__.RAST.CDS.4554 | -
L-valine reversible transport via proton symport | H+ [extracellular space] + L-valine [extracellular space] ⇌ H+ [cytosol] + L-valine [cytosol] | several | - | Bacillus_mycoides_BHP__.RAST.CDS.4678 or Bacillus_mycoides_BHP__.RAST.CDS.1800 or Bacillus_mycoides_BHP__.RAST.CDS.3477 or Bacillus_mycoides_BHP__.RAST.CDS.4526 or Bacillus_mycoides_BHP__.RAST.CDS.3366 or Bacillus_mycoides_BHP__.RAST.CDS.4092 | -
xanthine transport in via proton symport | H+ [extracellular space] + Xanthine [extracellular space] → H+ [cytosol] + Xanthine [cytosol] | several | - | Bacillus_mycoides_BHP__.RAST.CDS.2614 or Bacillus_mycoides_BHP__.RAST.CDS.1750 or Bacillus_mycoides_BHP__.RAST.CDS.4222 | -
Major Facilitator(MFS) TCDB:2.A.1.14.6 | Chloride [extracellular space] ⇌ Chloride [cytosol] | several | - | Bacillus_mycoides_BHP__.RAST.CDS.2627 | -
Copper transport via ABC system | ATP [cytosol] + Cu2+ [extracellular space] + H2O [cytosol] → ADP [cytosol] + Cu2+ [cytosol] + H+ [cytosol] + phosphate [cytosol] | several | 3.6.3.4 | Bacillus_mycoides_BHP__.RAST.CDS.4518 or Bacillus_mycoides_BHP__.RAST.CDS.3278 or Bacillus_mycoides_BHP__.RAST.CDS.205 or Bacillus_mycoides_BHP__.RAST.CDS.3137 | -
Copper export via ATPase | ATP [cytosol] + Cu2+ [cytosol] + H2O [cytosol] → ADP [cytosol] + Cu2+ [extracellular space] + H+ [cytosol] + phosphate [cytosol] | several | 3.6.3, 3.6.3.4 | Bacillus_mycoides_BHP__.RAST.CDS.3137 or Bacillus_mycoides_BHP__.RAST.CDS.205 or Bacillus_mycoides_BHP__.RAST.CDS.3278 or Bacillus_mycoides_BHP__.RAST.CDS.4518 | -
L-lysine reversible transport via proton symport | H+ [extracellular space] + L-lysine [extracellular space] ⇌ H+ [cytosol] + L-lysine [cytosol] | several | - | Bacillus_mycoides_BHP__.RAST.CDS.6108 or Bacillus_mycoides_BHP__.RAST.CDS.245 or Bacillus_mycoides_BHP__.RAST.CDS.5672 | -
L-lysine transport out via proton antiport (cytoplasm to extracellular) | H+ [extracellular space] + L-lysine [cytosol] → H+ [cytosol] + L-lysine [extracellular space] | several | - | Bacillus_mycoides_BHP__.RAST.CDS.4260 or Bacillus_mycoides_BHP__.RAST.CDS.5174 or Bacillus_mycoides_BHP__.RAST.CDS.4611 | -
magnesium transport via ABC system | ATP [cytosol] + H2O [cytosol] + magnesium [extracellular space] → ADP [cytosol] + H+ [cytosol] + magnesium [cytosol] + phosphate [cytosol] | several | 3.6.3.2 | - | -
magnesium transport in/out via permease (no H+) | magnesium [cytosol] ⇌ magnesium [extracellular space] | several | - | Bacillus_mycoides_BHP__.RAST.CDS.1291 or Bacillus_mycoides_BHP__.RAST.CDS.4664 | -
D-ribose transport out via ABC system | ATP [cytosol] + H2O [cytosol] + D-ribose [cytosol] → ADP [cytosol] + H+ [cytosol] + phosphate [cytosol] + D-ribose [extracellular space] | several | - | Bacillus_mycoides_BHP__.RAST.CDS.3343 and Bacillus_mycoides_BHP__.RAST.CDS.3346 and (Bacillus_mycoides_BHP__.RAST.CDS.3344 or Bacillus_mycoides_BHP__.RAST.CDS.3429) and (Bacillus_mycoides_BHP__.RAST.CDS.3428 or Bacillus_mycoides_BHP__.RAST.CDS.3345) | -
D-ribose transport via ABC system | ATP [cytosol] + H2O [cytosol] + D-ribose [extracellular space] → ADP [cytosol] + H+ [cytosol] + phosphate [cytosol] + D-ribose [cytosol] | several | 3.6.3.17 | Bacillus_mycoides_BHP__.RAST.CDS.3343 and (Bacillus_mycoides_BHP__.RAST.CDS.3429 or Bacillus_mycoides_BHP__.RAST.CDS.3344) and (Bacillus_mycoides_BHP__.RAST.CDS.3345 or Bacillus_mycoides_BHP__.RAST.CDS.3428) and Bacillus_mycoides_BHP__.RAST.CDS.3346 | -